Tryptophan metabolism in Liquorilactobacillus cacaonum DSM 21116
Subsystem of Lactobacillus cacaonum DSM 21116 (Tjmoutinho/Lactobacillus), a genome-scale metabolic model of Liquorilactobacillus cacaonum DSM 21116. It holds 4 reactions and 3 genes.
The model file names no subsystems; reactions are grouped by the subsystem or pathway that their identifiers have in BiGG, VMH, KEGG or MetaCyc, so a group may be only a fragment of its pathway.

1. rxn03366, EC 1.2.1.-
   H2O + NADP + 5-(2'-Formylethyl)-4,6-dihydroxypicolinate <=> NADPH + 2 H+ + 5-(2'-Carboxyethyl)-4,6-dihydroxypicolinate  (cytosol)
   Genes: 1423729_._3_._peg_._768

2. rxn03365, EC 1.2.1.-
   H2O + NAD + 5-(2'-Formylethyl)-4,6-dihydroxypicolinate <=> NADH + 2 H+ + 5-(2'-Carboxyethyl)-4,6-dihydroxypicolinate  (cytosol)
   Genes: 1423729_._3_._peg_._768

3. 2-oxoadipate dehydrogenase complex, EC 1.2.4.2, 1.8.1.4, 2.3.1.61
   NAD + CoA + H+ + 2-Oxoadipate <=> NADH + CO2 + Glutaryl-CoA  (cytosol)
   Genes: 1423729_._3_._peg_._1773

4. Indole-3-acetamide amidohydrolase, EC 3.5.1.4
   H2O + Indole-3-acetamide => NH3 + Indoleacetate  (cytosol)
   Genes: 1423729_._3_._peg_._1469

Genes: 1423729_._3_._peg_._768, 1423729_._3_._peg_._1773, 1423729_._3_._peg_._1469